KBase model GCF_000195735.1: Porphyrin and chlorophyll metabolism
Organism: Rickettsia prowazekii str. Madrid E
19 reactions and 8 genes.
The model file names no subsystems; reactions are grouped by the subsystem or pathway that their identifiers have in BiGG, VMH, KEGG or MetaCyc, so a group may be only a fragment of its pathway.

1. Uroporphyrinogen I carboxy-lyase, EC 4.1.1.37
   4 H+ + UroporphyrinogenI ⇌ 4 CO2 + CoproporphyrinogenI  (cytosol)
   Genes: RP885

2. L-Glutamate:tRNA(Glu) ligase (AMP-forming), EC 6.1.1.17, 6.1.1.24
   ATP + L-Glutamate + tRNA-Glu → PPi + AMP + H+ + L-Glutamyl-tRNA-Glu  (cytosol)
   Genes: RP623

3. 5-aminolevulinate hydro-lyase (adding 5-aminolevulinate and cyclizing; porphobilinogen-forming), EC 4.2.1.24
   2 5-Aminolevulinate → 2 H2O + H+ + Porphobilinogen  (cytosol)
   Genes: RP539

4. porphobilinogen:(4-[2-carboxyethyl]-3-[carboxymethyl]pyrrol-2-yl)methyltransferase (hydrolysing), EC 2.5.1.61, 4.3.1.8
   H2O + 4 Porphobilinogen → 4 NH3 + Hydroxymethylbilane  (cytosol)
   Genes: RP466

5. Hydroxymethylbilane hydro-lyase(cyclizing), EC 4.2.1.75
   Hydroxymethylbilane → H2O + UroporphyrinogenIII  (cytosol)

6. Uroporphyrinogen-III carboxy-lyase, EC 4.1.1.37
   4 H+ + UroporphyrinogenIII ⇌ 4 CO2 + CoproporphyrinogenIII  (cytosol)
   Genes: RP885

7. Coproporphyrinogen:oxygen oxidoreductase(decarboxylating), EC 1.3.3.3
   O2 + 2 H+ + CoproporphyrinogenIII ⇌ 2 H2O + 2 CO2 + ProtoporphyrinogenIX  (cytosol)
   Genes: RP882

8. S-Adenosyl-L-methionine:uroporphyrin-III C-methyltransferase, EC 2.1.1.107
   2 S-Adenosyl-L-methionine + UroporphyrinogenIII → 2 S-Adenosyl-homocysteine + H+ + Precorrin 2  (cytosol)

9. S-Adenosyl-L-methionine:uroporphyrin-III C-methyltransferase, EC 1.3.1.76
   NAD + Precorrin 2 → NADH + 2 H+ + Sirohydrochlorin  (cytosol)

10. S-Adenosyl-L-methionine:uroporphyrin-III C-methyltransferase, EC 4.99.1.4
   Sirohydrochlorin + Fe2+ → 2 H+ + Siroheme  (cytosol)

11. Fe(II):oxygen oxidoreductase, EC 1.16.3.1
   O2 + 4 H+ + 4 Fe2+ ⇌ 2 H2O + 4 fe3  (cytosol)
   Genes: RP806

12. protoheme ferro-lyase (protoporphyrin-forming), EC 4.99.1.1
   Protoporphyrin + Fe2+ ⇌ Heme + 2 H+  (cytosol)
   Genes: RP884

13. protoheme IX farnesyltransferase, EC 2.5.1.-
   H2O + Heme + Farnesyldiphosphate ⇌ PPi + H+ + hemeO  (cytosol)
   Genes: RP346

14. ATP:cobinamide Cobeta-adenosyltransferase, EC 2.5.1.17
   ATP + H+ + Cobinamide → Triphosphate + Adenosyl cobinamide  (cytosol)

15. Adenosyl cobinamide kinase, EC 2.7.1.156
   ATP + Adenosyl cobinamide → ADP + H+ + Adenosyl cobinamide phosphate  (cytosol)

16. Adenosyl cobinamide phosphate guanyltransferase, EC 2.7.7.62
   GTP + Adenosyl cobinamide phosphate → PPi + H+ + Adenosylcobinamide-GDP  (cytosol)

17. Adenosylcobalamin 5'-phosphate synthase, EC 2.7.8.26
   alpha-Ribazole + Adenosylcobinamide-GDP → H+ + GMP + Calomide  (cytosol)

18. Nicotinate-nucleotide:dimethylbenzimidazole phospho-D-ribosyltransferase, EC 2.4.2.21
   Nicotinate ribonucleotide + Dimethylbenzimidazole → H+ + Niacin + alpha-Ribazole 5'-phosphate  (cytosol)

19. alpha-ribazole 5-phosphate phosphatase, EC 3.1.3.73
   H2O + alpha-Ribazole 5'-phosphate → Phosphate + alpha-Ribazole  (cytosol)

Genes: RP885, RP466, RP623, RP539, RP346, RP882, RP806, RP884